One subsystem of AGORA2 Streptococcus mutans TCI 228, a genome-scale metabolic model of Streptococcus mutans TCI 228, version 2.01: 14 reactions and 24 genes.

reaction | equation | compartment | EC | gene rule | PMID
Fructose-2, 6-Bisphosphate 2-Phosphatase | beta-D-fructofuranose 2,6-bisphosphate(4-) + H2O => D-Fructose 6-phosphate + phosphate | cytosol | 3.1.3.46 | KAG_RS0105305 or WP_032507463.1 or WP_019318861.1 | -
mannitol-1-phosphate 5-dehydrogenase | D-Mannitol 1-phosphate + NAD+ <=> D-Fructose 6-phosphate + H+ + NADH | cytosol | 1.1.1.17 | (KAG_RS0105180 or WP_002262168.1) or (WP_002262168.1 or KAG_RS0105180) | -
Mannose-6-Phosphate Isomerase | D-Mannose 6-phosphate <=> D-Fructose 6-phosphate | cytosol | 5.3.1.8 | WP_002271014.1 or KAG_RS0108000 | -
sorbitol-6-phosphate dehydrogenase | NAD+ + D-Sorbitol 6-phosphate <=> D-Fructose 6-phosphate + H+ + NADH | cytosol | 1.1.1.140 | (KAG_RS0101275 or WP_002278496.1) or (WP_002278496.1 or KAG_RS0101275) | -
Fucokinase | ATP + L-fucose => ADP + L-Fucose 1-phosphate + H+ | cytosol | 2.7.1.52 | pfkB [WP_002263695.1] or KAG_RS0100495 or KAG_RS0103820 or pfkB [WP_002262019.1] | -
Hexokinase (D-Mannose:ATP) | ATP + D-Mannose => ADP + H+ + D-Mannose 6-phosphate | cytosol | 2.7.1.1, 2.7.1.7 | - | -
Alpha-galactosidase (EC 3.2.1.22) | H2O + mannotriose (beta-1,4) <=> D-Galactose + Melibiose | cytosol | 3.2.1.22 | KAG_RS0103855 or WP_002280473.1 | -
D-Sorbitol Dehydrogenase (D-Fructose Producing) | NAD+ + D-glucitol => D-Fructose + H+ + NADH | cytosol | 1.1.1.14, 1.1.1.15 | - | -
Hexokinase (D-Fructose:ATP) | ATP + D-Fructose => ADP + D-Fructose 6-phosphate + H+ | cytosol | 2.7.1.1, 2.7.1.4 | KAG_RS0108005 or WP_019318948.1 | -
Ketohexokinase | ATP + D-Fructose => ADP + D-Fructose 1-phosphate + H+ | cytosol | 2.7.1.3 | KAG_RS0104955 | -
D-Fructose 1-Phosphate D-Glyceraldehyde-3-Phosphate-Lyase | D-Fructose 1-phosphate <=> Dihydroxyacetone phosphate + D-Glyceraldehyde | cytosol | 4.1.2.13 | KAG_RS0100430 | -
Triokinase | ATP + D-Glyceraldehyde => ADP + Glyceraldehyde 3-phosphate + H+ | cytosol | 2.7.1.28 | KAG_RS0105505 or WP_019318860.1 | -
xylose isomerase | D-glucose <=> D-Fructose | cytosol | 5.3.1.5 | KAG_RS0101270 or WP_002292143.1 | -
salicylaldehyde:NAD+ oxidoreductase | H2O + NAD+ + Salicylaldehyde <=> 2 H+ + NADH + Salicylic acid, o-Hydroxybenzoic acid | cytosol | - | KAG_RS0104320 or WP_002264294.1 | -

Genes: KAG_RS0100430, KAG_RS0105305, WP_032507463.1, WP_019318861.1, pfkB, KAG_RS0100495, KAG_RS0103820, KAG_RS0108005, WP_019318948.1, KAG_RS0104955, KAG_RS0105180, WP_002262168.1, WP_002271014.1, KAG_RS0108000, KAG_RS0103855, WP_002280473.1, KAG_RS0101275, WP_002278496.1, KAG_RS0104320, WP_002264294.1, KAG_RS0105505, WP_019318860.1, KAG_RS0101270, WP_002292143.1

Subsystem: Fructose and mannose metabolism